One subsystem of AGORA2 Salmonella enterica subsp enterica serovar Javiana str GA MM04042433, a genome-scale metabolic model of Salmonella enterica subsp enterica serovar Javiana str GA MM04042433, version 2.01: 28 reactions and 57 genes.

1. alpha-D-mannosyl-3-phosphoglycerate phosphohydrolase
   2-(alpha-D-Mannosyl)-3-phosphoglycerate + H2O ⇌ H+ + 2(alpha-D-Mannosyl)-D-glycerate + phosphate  (cytosol)
   Genes: WP_001109271.1

2. ATP:erythritol 4-phosphotransferase
   ATP + Erythritol ⇌ ADP + D-Erythritol 4-phosphate  (cytosol)
   Genes: SEEJ0720_RS44560 or WP_000136809.1

3. Fructose-2, 6-Bisphosphate 2-Phosphatase, EC 3.1.3.46
   beta-D-fructofuranose 2,6-bisphosphate(4-) + H2O → D-Fructose 6-phosphate + phosphate  (cytosol)
   Genes: SEEJ0720_RS45765 or SEEJ0720_RS44650 or SEEJ0720_RS33125

4. ADP:D-fructose-6-phosphate 1-phosphotransferase
   ADP + D-Fructose 6-phosphate ⇌ AMP + D-Fructose 1,6-bisphosphate + H+  (cytosol)
   Genes: WP_001528888.1 or WP_000350272.1 or SEEJ0720_RS42350 or WP_000844733.1 or SEEJ0720_RS26895

5. mannitol-1-phosphate 5-dehydrogenase, EC 1.1.1.17
   D-Mannitol 1-phosphate + NAD+ ⇌ D-Fructose 6-phosphate + H+ + NADH  (cytosol)
   Genes: (SEEJ0720_RS43285 or WP_031233063.1) or (SEEJ0720_RS43285 or WP_031233063.1)

6. Mannose-6-Phosphate Isomerase, EC 5.3.1.8
   D-Mannose 6-phosphate ⇌ D-Fructose 6-phosphate  (cytosol)
   Genes: WP_001170625.1 or SEEJ0720_RS33600 or SEEJ0720_RS44485 or SEEJ0720_RS37750 or SEEJ0720_RS41320

7. sorbitol-6-phosphate dehydrogenase, EC 1.1.1.140
   NAD+ + D-Sorbitol 6-phosphate ⇌ D-Fructose 6-phosphate + H+ + NADH  (cytosol)
   Genes: SEEJ0720_RS24730 or SEEJ0720_RS24730

8. L-fucose isomerase, EC 5.3.1.25
   L-fucose ⇌ L-fuculose  (cytosol)
   Genes: WP_000724126.1 or SEEJ0720_RS30645

9. L-fuculokinase, EC 2.7.1.51
   ATP + L-fuculose → ADP + L-Fuculose 1-phosphate + H+  (cytosol)
   Genes: WP_001528078.1 or SEEJ0720_RS30650

10. L-fuculose 1-phosphate aldolase, EC 4.1.2.17
   L-Fuculose 1-phosphate ⇌ Dihydroxyacetone phosphate + (S)-lactaldehyde  (cytosol)
   Genes: SEEJ0720_RS30635 or SEEJ0720_RS28245

11. D-Fructose 1-Phosphate D-Glyceraldehyde-3-Phosphate-Lyase, EC 4.1.2.13
   D-Fructose 1-phosphate ⇌ Dihydroxyacetone phosphate + D-Glyceraldehyde  (cytosol)
   Genes: SEEJ0720_RS31100

12. Rhamnulose-1-phosphate aldolase, EC 4.1.2.19
   L-Rhamnulose 1-phosphate ⇌ Dihydroxyacetone phosphate + (S)-lactaldehyde  (cytosol)
   Genes: WP_001528871.1 or SEEJ0720_RS44355

13. Triokinase, EC 2.7.1.28
   ATP + D-Glyceraldehyde → ADP + Glyceraldehyde 3-phosphate + H+  (cytosol)
   Genes: WP_000706486.1 or SEEJ0720_RS30085 or SEEJ0720_RS30565 or WP_000706384.1

14. Fucokinase, EC 2.7.1.52
   ATP + L-fucose → ADP + L-Fucose 1-phosphate + H+  (cytosol)
   Genes: SEEJ0720_RS32615 or WP_000091249.1 or WP_001528039.1

15. Hexokinase (D-Mannose:ATP), EC 2.7.1.1, 2.7.1.7
   ATP + D-Mannose → ADP + H+ + D-Mannose 6-phosphate  (cytosol)

16. Phosphomannomutase, EC 5.4.2.8
   D-Mannose 1-phosphate ⇌ D-Mannose 6-phosphate  (cytosol)
   Genes: SEEJ0720_RS37755 or SEEJ0720_RS41325 or WP_001528415.1

17. Mannose-1-Phosphate Guanylyltransferase (GDP), EC 2.7.7.22
   GDP + H+ + D-Mannose 1-phosphate → GDP-alpha-D-mannose(2-) + phosphate  (cytosol)
   Genes: (SEEJ0720_RS41320 or SEEJ0720_RS37750) or (SEEJ0720_RS37750 or SEEJ0720_RS41320)

18. GDP-D-Mannose Dehydratase, EC 4.2.1.47
   GDP-alpha-D-mannose(2-) → GDP-4-dehydro-6-deoxy-alpha-D-mannose(2-) + H2O  (cytosol)
   Genes: SEEJ0720_RS37730 or WP_000048160.1

19. GDP-L-Fucose Synthase, EC 1.1.1.271
   GDP-4-dehydro-6-deoxy-alpha-D-mannose(2-) + H+ + NADPH → GDP-L-fucose(2-) + NADP+  (cytosol)
   Genes: SEEJ0720_RS37735

20. Alpha-galactosidase (EC 3.2.1.22)
   H2O + mannotriose (beta-1,4) ⇌ D-Galactose + Melibiose  (cytosol)
   Genes: SEEJ0720_RS38710

21. L-rhamnose isomerase, EC 5.3.1.14
   L-Rhamnose ⇌ L-Rhamnulose  (cytosol)
   Genes: (SEEJ0720_RS44360 or WP_001528927.1) or (SEEJ0720_RS44360 or WP_001528927.1)

22. rhamnulokinase, EC 2.7.1.5
   ATP + L-Rhamnulose → ADP + H+ + L-Rhamnulose 1-phosphate  (cytosol)
   Genes: SEEJ0720_RS44365 or WP_001528934.1

23. D-Sorbitol Dehydrogenase (D-Fructose Producing), EC 1.1.1.14, 1.1.1.15
   NAD+ + D-glucitol → D-Fructose + H+ + NADH  (cytosol)

24. Hexokinase (D-Fructose:ATP), EC 2.7.1.1, 2.7.1.4
   ATP + D-Fructose → ADP + D-Fructose 6-phosphate + H+  (cytosol)
   Genes: SEEJ0720_RS44465 or WP_001527114.1

25. Ketohexokinase, EC 2.7.1.3
   ATP + D-Fructose → ADP + D-Fructose 1-phosphate + H+  (cytosol)
   Genes: SEEJ0720_RS35075

26. xylose isomerase, EC 5.3.1.5
   D-glucose ⇌ D-Fructose  (cytosol)
   Genes: (SEEJ0720_RS43405 or WP_023226493.1) or (SEEJ0720_RS43935 or WP_000790032.1)

27. salicylaldehyde:NAD+ oxidoreductase
   H2O + NAD+ + Salicylaldehyde ⇌ 2 H+ + NADH + Salicylic acid, o-Hydroxybenzoic acid  (cytosol)
   Genes: WP_001289141.1 or SEEJ0720_RS36580 or WP_015406251.1

28. L-sorbose 1-phosphate reductase, EC 1.1.1.-
   NADPH + L-Sorbose 1-phosphate ⇌ NADP+ + D-Sorbitol 6-phosphate  (cytosol)
   Genes: WP_001528023.1

Subsystem: Fructose and mannose metabolism